KBase model GCF_000724625.1: Transport
Organism: Fimbriimonas ginsengisoli Gsoil 348
47 reactions and 33 genes.
The model file names no subsystems; reactions are grouped by the subsystem or pathway that their identifiers have in BiGG, VMH, KEGG or MetaCyc, so a group may be only a fragment of its pathway.

1. Lead (Pb+2) ABC transporter (rxn10344_c0)
   H2O [cytosol] + ATP [cytosol] + Pb [cytosol] → ADP [cytosol] + Phosphate [cytosol] + H+ [cytosol] + Pb [extracellular space]
   Genes: OP10G_RS02095 and OP10G_RS15700 and OP10G_RS02035 and OP10G_RS23265

2. oligopeptide-transporting ATPase (rxn05542_c0), EC 3.6.3.23, 3.A.1.5.-
   H2O [cytosol] + ATP [cytosol] + L-alanylglycine [extracellular space] → ADP [cytosol] + Phosphate [cytosol] + H+ [cytosol] + L-alanylglycine [cytosol]
   Genes: OP10G_RS00550 or OP10G_RS09275

3. Dipeptide transport via ABC system (ala-thr) (rxn05545_c0), EC 3.A.1.5.-
   H2O [cytosol] + ATP [cytosol] + ala-L-Thr-L [extracellular space] → ADP [cytosol] + Phosphate [cytosol] + H+ [cytosol] + ala-L-Thr-L [cytosol]
   Genes: OP10G_RS00550 or OP10G_RS09275

4. phosphate ABC transporter permease protein (rxn11268_c0)
   PPi [cytosol] + H+ [cytosol] → PPi [extracellular space] + H+ [extracellular space]
   Genes: OP10G_RS06595

5. Dipeptide transport via ABC system (ala-glu) (rxn05541_c0), EC 3.A.1.5.-
   H2O [cytosol] + ATP [cytosol] + ala-L-glu-L [extracellular space] → ADP [cytosol] + Phosphate [cytosol] + H+ [cytosol] + ala-L-glu-L [cytosol]
   Genes: OP10G_RS00550 or OP10G_RS09275

6. ATP phosphohydrolase (disaccharide-importing) (rxn05598_c0), EC 3.6.3.18
   H2O [cytosol] + ATP [cytosol] + LACT [extracellular space] → ADP [cytosol] + Phosphate [cytosol] + H+ [cytosol] + LACT [cytosol]
   Genes: OP10G_RS13000

7. oligopeptide-transporting ATPase (rxn05539_c0), EC 3.6.3.23, 3.A.1.5.-
   H2O [cytosol] + ATP [cytosol] + Cys-Gly [extracellular space] → ADP [cytosol] + Phosphate [cytosol] + H+ [cytosol] + Cys-Gly [cytosol]
   Genes: OP10G_RS00550 or OP10G_RS09275

8. Ammonia transport via diffusion (rxn05466_c0)
   NH3 [extracellular space] ⇌ NH3 [cytosol]
   Genes: OP10G_RS10360 and OP10G_RS10370

9. oligopeptide-transporting ATPase (rxn05535_c0), EC 3.6.3.23, 3.A.1.5.-
   H2O [cytosol] + ATP [cytosol] + Gly-Met [extracellular space] → ADP [cytosol] + Phosphate [cytosol] + H+ [cytosol] + Gly-Met [cytosol]
   Genes: OP10G_RS00550 or OP10G_RS09275

10. cytochrome oxidase bo3 (ubiquinol-8: 2.5 protons) (rxn10113_c0)
   0.5 O2 [cytosol] + 2.5 H+ [cytosol] + Ubiquinol-8 [cytosol] → H2O [cytosol] + 2.5 H+ [extracellular space] + Ubiquinone-8 [cytosol]
   Genes: OP10G_RS15840 and OP10G_RS15835

11. oligopeptide-transporting ATPase (rxn05533_c0), EC 3.6.3.23, 3.A.1.5.-
   H2O [cytosol] + ATP [cytosol] + ala-L-asp-L [extracellular space] → ADP [cytosol] + Phosphate [cytosol] + H+ [cytosol] + ala-L-asp-L [cytosol]
   Genes: OP10G_RS00550 or OP10G_RS09275

12. Gly-Phe ABC transporters (rxn12850_c0), EC 3.A.1.5.-
   H2O [cytosol] + ATP [cytosol] + Gly-Phe [extracellular space] → ADP [cytosol] + Phosphate [cytosol] + H+ [cytosol] + Gly-Phe [cytosol]
   Genes: OP10G_RS00550 or OP10G_RS09275

13. Gly-Cys ABC transporters (rxn12848_c0), EC 3.A.1.5.-
   H2O [cytosol] + ATP [cytosol] + Gly-Cys [extracellular space] → ADP [cytosol] + Phosphate [cytosol] + H+ [cytosol] + Gly-Cys [cytosol]
   Genes: OP10G_RS00550 or OP10G_RS09275

14. oligopeptide-transporting ATPase (rxn05547_c0), EC 3.6.3.23, 3.A.1.5.-
   H2O [cytosol] + ATP [cytosol] + Gly-Gln [extracellular space] → ADP [cytosol] + Phosphate [cytosol] + H+ [cytosol] + Gly-Gln [cytosol]
   Genes: OP10G_RS00550 or OP10G_RS09275

15. allantoin transport in via proton symport (rxn05682_c0)
   H+ [extracellular space] + Allantoin [extracellular space] ⇌ H+ [cytosol] + Allantoin [cytosol]
   Genes: OP10G_RS07685

16. cytosine transport in via proton symport (rxn05527_c0)
   H+ [extracellular space] + Cytosine [extracellular space] ⇌ H+ [cytosol] + Cytosine [cytosol]
   Genes: OP10G_RS07685

17. Thiamine transporter (rxn09657_c0)
   H+ [extracellular space] + Thiamin [extracellular space] ⇌ H+ [cytosol] + Thiamin [cytosol]
   Genes: OP10G_RS07685

18. monosaccharide-transporting ATPase (rxn05549_c0), EC 3.6.3.17
   H2O [cytosol] + ATP [cytosol] + Thyminose [extracellular space] → ADP [cytosol] + Phosphate [cytosol] + H+ [cytosol] + Thyminose [cytosol]
   Genes: OP10G_RS06315 and OP10G_RS10200 and OP10G_RS22015 and OP10G_RS11170 and OP10G_RS22010 and OP10G_RS05040 and OP10G_RS13420 and OP10G_RS13415 and OP10G_RS06400

19. Inorganic phosphate transporter (rxn05312_c0), EC 2.A.20.-.-
   Phosphate [cytosol] + H+ [cytosol] → Phosphate [extracellular space] + H+ [extracellular space]
   Genes: OP10G_RS06595

20. ZN2t4 (rxn05315_c0)
   Zn2+ [cytosol] + H+ [extracellular space] + K+ [extracellular space] ⇌ Zn2+ [extracellular space] + H+ [cytosol] + K+ [cytosol]
   Genes: OP10G_RS10350

21. Gly-Try ABC transporters (rxn12851_c0), EC 3.A.1.5.-
   H2O [cytosol] + ATP [cytosol] + Gly-Tyr [extracellular space] → ADP [cytosol] + Phosphate [cytosol] + H+ [cytosol] + Gly-Tyr [cytosol]
   Genes: OP10G_RS00550 or OP10G_RS09275

22. Proton sodium antiport (rxn05209_c0)
   H+ [cytosol] + Na+ [extracellular space] ⇌ H+ [extracellular space] + Na+ [cytosol]
   Genes: OP10G_RS13345 or OP10G_RS13345

23. cobalt transport in/out via permease (no H+) (rxn10474_c0)
   Co2+ [cytosol] ⇌ Co2+ [extracellular space]
   Genes: OP10G_RS18680

24. chlorideion transport out via diffusion (rxn10473_c0)
   Cl- [cytosol] ⇌ Cl- [extracellular space]
   Genes: OP10G_RS02015

25. oligopeptide-transporting ATPase (rxn05544_c0), EC 3.6.3.23, 3.A.1.5.-
   H2O [cytosol] + ATP [cytosol] + Ala-Leu [extracellular space] → ADP [cytosol] + Phosphate [cytosol] + H+ [cytosol] + Ala-Leu [cytosol]
   Genes: OP10G_RS00550 or OP10G_RS09275

26. cadminum transport out via antiport (rxn05517_c0)
   H+ [extracellular space] + K+ [extracellular space] + Cd2+ [cytosol] ⇌ H+ [cytosol] + K+ [cytosol] + Cd2+ [extracellular space]
   Genes: OP10G_RS10350

27. oligopeptide-transporting ATPase (rxn05537_c0), EC 3.6.3.23
   H2O [cytosol] + ATP [cytosol] + gly-asp-L [extracellular space] → ADP [cytosol] + Phosphate [cytosol] + H+ [cytosol] + gly-asp-L [cytosol]
   Genes: OP10G_RS00550 or OP10G_RS09275

28. nitrate transport in via proton symport (rxn05627_c0)
   H+ [extracellular space] + Nitrate [extracellular space] ⇌ H+ [cytosol] + Nitrate [cytosol]
   Genes: OP10G_RS24020

29. Hypoxanthine ion-coupled transport (rxn05201_c0)
   H+ [extracellular space] + HYXN [extracellular space] ⇌ H+ [cytosol] + HYXN [cytosol]
   Genes: OP10G_RS11125

30. Dipeptide transport via ABC system (gly-pro-L) (rxn05538_c0), EC 3.A.1.5.-
   H2O [cytosol] + ATP [cytosol] + gly-pro-L [extracellular space] → ADP [cytosol] + Phosphate [cytosol] + H+ [cytosol] + gly-pro-L [cytosol]
   Genes: OP10G_RS00550 or OP10G_RS09275

31. sulfate transport in via proton symport (rxn05651_c0), EC 2.A.53.-.-
   Sulfate [extracellular space] + H+ [extracellular space] ⇌ Sulfate [cytosol] + H+ [cytosol]
   Genes: OP10G_RS08095

32. cytochrome-c oxidase (H+/e- = 2) (rxn10043_c0), EC 1.9.3.1
   0.5 O2 [cytosol] + 6 H+ [cytosol] + 2 Cytochrome c2+ [cytosol] ⇌ H2O [cytosol] + 4 H+ [extracellular space] + 2 Cytochrome c3+ [cytosol]
   Genes: OP10G_RS10795 and OP10G_RS10790 and OP10G_RS10785

33. D-ribose transport out via ABC system (rxn05644_c0), EC 3.A.1.2.-
   H2O [cytosol] + ATP [cytosol] + D-Ribose [cytosol] → ADP [cytosol] + Phosphate [cytosol] + H+ [cytosol] + D-Ribose [extracellular space]
   Genes: OP10G_RS06400 and OP10G_RS22015 and OP10G_RS10200 and OP10G_RS11170 and OP10G_RS22010 and OP10G_RS05040 and OP10G_RS13420 and OP10G_RS13415 and OP10G_RS06315

34. Gly-Leu ABC transporters (rxn12849_c0), EC 3.A.1.5.-
   H2O [cytosol] + ATP [cytosol] + Gly-Leu [extracellular space] → ADP [cytosol] + Phosphate [cytosol] + H+ [cytosol] + Gly-Leu [cytosol]
   Genes: OP10G_RS00550 or OP10G_RS09275

35. Biotin ABC transporter (rxn05223_c0)
   H2O [cytosol] + ATP [cytosol] + BIOT [extracellular space] → ADP [cytosol] + Phosphate [cytosol] + H+ [cytosol] + BIOT [cytosol]
   Genes: OP10G_RS20715

36. O2 transport via diffusion (rxn05468_c0)
   O2 [extracellular space] ⇌ O2 [cytosol]

37. Dipeptide transport via ABC system (gly-glu) (rxn05534_c0)
   H2O [cytosol] + ATP [cytosol] + gly-glu-L [extracellular space] → ADP [cytosol] + Phosphate [cytosol] + H+ [cytosol] + gly-glu-L [cytosol]
   Genes: OP10G_RS00550 or OP10G_RS09275

38. oligopeptide-transporting ATPase (rxn05540_c0), EC 3.6.3.23, 3.A.1.5.-
   H2O [cytosol] + ATP [cytosol] + Ala-Gln [extracellular space] → ADP [cytosol] + Phosphate [cytosol] + H+ [cytosol] + Ala-Gln [cytosol]
   Genes: OP10G_RS00550 or OP10G_RS09275

39. Uracil permease (rxn05197_c0), EC 2.A.40.-.-
   H+ [extracellular space] + Uracil [extracellular space] ⇌ H+ [cytosol] + Uracil [cytosol]
   Genes: OP10G_RS07685

40. Dipeptide transport via ABC system (met-ala) (rxn05536_c0), EC 3.A.1.5.-
   H2O [cytosol] + ATP [cytosol] + met-L-ala-L [extracellular space] → ADP [cytosol] + Phosphate [cytosol] + H+ [cytosol] + met-L-ala-L [cytosol]
   Genes: OP10G_RS00550 or OP10G_RS09275

41. Dipeptide transport via ABC system (gly-asn) (rxn05546_c0), EC 3.A.1.5.-
   H2O [cytosol] + ATP [cytosol] + gly-asn-L [extracellular space] → ADP [cytosol] + Phosphate [cytosol] + H+ [cytosol] + gly-asn-L [cytosol]
   Genes: OP10G_RS00550 or OP10G_RS09275

42. oligopeptide-transporting ATPase (rxn05543_c0), EC 3.6.3.23, 3.A.1.5.-
   H2O [cytosol] + ATP [cytosol] + Ala-His [extracellular space] → ADP [cytosol] + Phosphate [cytosol] + H+ [cytosol] + Ala-His [cytosol]
   Genes: OP10G_RS00550 or OP10G_RS09275

43. CO2 transporter via diffusion (rxn05467_c0)
   CO2 [extracellular space] ⇌ CO2 [cytosol]

44. Copper transport via ABC system (rxn10481_c0)
   H2O [cytosol] + ATP [cytosol] + Cu2+ [extracellular space] → ADP [cytosol] + Phosphate [cytosol] + Cu2+ [cytosol] + H+ [cytosol]
   Genes: OP10G_RS02095 and OP10G_RS15700 and OP10G_RS02035 and OP10G_RS23265

45. Copper-transporting ATPase (rxn05528_c0), EC 3.6.3.-, 3.6.3.4, 3.A.3.-.-
   H2O [cytosol] + ATP [cytosol] + Cu2+ [cytosol] → ADP [cytosol] + Phosphate [cytosol] + Cu2+ [extracellular space] + H+ [cytosol]
   Genes: OP10G_RS02095 and OP10G_RS15700 and OP10G_RS02035 and OP10G_RS23265

46. Mg2+-importing ATPase (rxn10571_c0), EC 3.6.3.2, 7.2.2.m
   H2O [cytosol] + ATP [cytosol] + Mg [extracellular space] → ADP [cytosol] + Phosphate [cytosol] + H+ [cytosol] + Mg [cytosol]

47. magnesium transport in/out via permease (no H+) (rxn05616_c0), EC 1.A.35.-.-
   Mg [cytosol] ⇌ Mg [extracellular space]
   Genes: OP10G_RS18680